One subsystem of ModelinRefCondition_biliverd (SystemsBioinformatics/cbmpy), a genome-scale metabolic model of an organism or community that the file does not name: 3 reactions.
The model file names no subsystems; reactions are grouped by the subsystem or pathway that their identifiers have in BiGG, VMH, KEGG or MetaCyc, so a group may be only a fragment of its pathway.

reaction | equation | compartment | EC | gene rule | PMID
glucosylglycerol-phosphate synthase | Glycerol 3-phosphate + ADPglucose => ADP + H+ + 2-(beta-D-Glucosyl)-sn-glycerol 3-phosphate | cytosol | 2.4.1.213 | - | -
glucosylglycerol 3-phosphatase | H2O + 2-(beta-D-Glucosyl)-sn-glycerol 3-phosphate => Phosphate + 2-(beta-D-Glucosyl)-sn-glycerol | cytosol | 3.1.3.69 | - | -
alpha-glucosidase | H2O + Maltose => 2 D-Glucose | cytosol | 3.2.1.20 | - | -

Subsystem: Starch and sucrose metabolism